29382.24 (emmamglass/PATHGENN): One carbon pool by folate
Organism: Staphylococcus cohnii
13 reactions and 13 genes.
The model file names no subsystems; reactions are grouped by the subsystem or pathway that their identifiers have in BiGG, VMH, KEGG or MetaCyc, so a group may be only a fragment of its pathway.
Identifiers like scoh:BZ166_10695 are KEGG genes, often of other species, which seem to stand in for this genome's matching genes.

- 5-Formyltetrahydrofolate + H+ => 5-10-Methenyltetrahydrofolate + H2O in the cytosol. RXN-6321 (EC 2.1.2.10), encoded by scoh:BZ166_10695.
- H+ + 10-Formyltetrahydrofolate <=> H2O + 5-10-Methenyltetrahydrofolate in the cytosol. Methenyltetrahydrofolate Cyclohydrolase (EC 3.5.4.9), encoded by snl:BJD96_09605.
- NADPH + 5-10-Methenyltetrahydrofolate <=> NADP + 5-10-Methylenetetrahydrofolate in the cytosol. Methylenetetrahydrofolate Dehydrogenase (Nadp+) (EC 1.5.1.5), encoded by snl:BJD96_09605.
- 2 H+ + Tetrahydrofolate + N-Formyl-GAR <=> H2O + 5-10-Methenyltetrahydrofolate + GAR in the cytosol. N2-Formyl-N1-(5-phospho-D-ribosyl)glycinamide formyltransferase (EC 2.1.2.2), encoded by scoh:BZ166_00515.
- ATP + 5-Formyltetrahydrofolate => ADP + Phosphate + 5-10-Methenyltetrahydrofolate in the cytosol. 5-Formyltetrahydrofolate Cyclo-Ligase (EC 6.3.3.2), encoded by scoh:BZ166_10625 or lpil:LIP_0154 or lcn:C270_04450.
- L-Methionyl-tRNA + 10-Formyltetrahydrofolate <=> N-Formylmethionyl-tRNA + H+ + Tetrahydrofolate in the cytosol. 10-Formyltetrahydrofolate:L-methionyl-tRNA N-formyltransferase (EC 2.1.2.9), encoded by tmr:Tmar_0918 or eat:EAT1b_2867 or srg:XF24_00311 or scoh:BZ166_12260.
- ATP + Formate + Tetrahydrofolate <=> ADP + Phosphate + 10-Formyltetrahydrofolate in the cytosol. Formate--Tetrahydrofolate Ligase (EC 6.3.4.3), encoded by scoh:BZ166_09735.
- Folate + 2 NADPH + 2 H+ <=> 2 NADP + Tetrahydrofolate in the cytosol. 5,6,7,8-Tetrahydrofolate:Nadp+ Oxidoreductase (EC 1.5.1.3), encoded by scoh:BZ166_11165 or dat:HRM2_08780.
- NADP + Tetrahydrofolate <=> NADPH + H+ + Dihydrofolate in the cytosol. 5,6,7,8-tetrahydrofolate:NADP+ oxidoreductase (EC 1.5.1.3), encoded by scoh:BZ166_11165 or dat:HRM2_08780.
- NAD + Dihydrofolate <=> NADH + H+ + Folate in the cytosol. Dihydrofolate:NAD+ oxidoreductase (EC 1.5.1.3), encoded by scoh:BZ166_11165 or dat:HRM2_08780.
- 2 NAD + Tetrahydrofolate <=> 2 NADH + 2 H+ + Folate in the cytosol. 5,6,7,8-Tetrahydrofolate:NAD+ oxidoreductase (EC 1.5.1.3), encoded by scoh:BZ166_11165 or dat:HRM2_08780.
- NADP + Dihydrofolate <=> NADPH + H+ + Folate in the cytosol. Dihydrofolate:NADP+ oxidoreductase (EC 1.5.1.3), encoded by scoh:BZ166_11165 or dat:HRM2_08780.
- NADH + H+ + Dihydrofolate <=> NAD + Tetrahydrofolate in the cytosol. 5,6,7,8-Tetrahydrofolate:NAD+ oxidoreductase (EC 1.5.1.3), encoded by scoh:BZ166_11165 or dat:HRM2_08780.